One subsystem of SRR9206066.asm1 (Gibbons-Lab/2021_microbiome_course_data), a genome-scale metabolic model of an organism or community that the file does not name: 3 reactions and 3 genes.
The model file names no subsystems; reactions are grouped by the subsystem or pathway that their identifiers have in BiGG, VMH, KEGG or MetaCyc, so a group may be only a fragment of its pathway.

1. Geranylgeranyltranstransferase, EC 2.5.1.81
   Geranylgeranyl diphosphate + Isopentenyl diphosphate → All trans Pentaprenyl diphosphate + Diphosphate  (cytosol)
   Genes: k141_34_167 or k141_7_17

2. Trans pentaprenyltranstransferase, EC 2.5.1.-
   Isopentenyl diphosphate + All trans Pentaprenyl diphosphate → All trans Hexaprenyl diphosphate + Diphosphate  (cytosol)
   Genes: k141_7_17

3. 2C-methyl-D-erythritol 2,4 cyclodiphosphate dehydratase
   2-C-methyl-D-erythritol 2,4-cyclodiphosphate + NADPH → 1-hydroxy-2-methyl-2-(E)-butenyl 4-diphosphate + H2O + NADP+  (cytosol)
   Genes: k141_43_31

Subsystem: Terpenoid backbone biosynthesis